A KEGG organism pathway
Organism: Campylobacter cuniculorum (Prokaryotes > Bacteria > Campylobacterota > Campylobacter)
The steps and any description are KEGG's general ones. This genome's genes are matched to them by orthology.

Reactions:
Sulfate => Adenylyl sulfate. ATP + Sulfate <=> Diphosphate + Adenylyl sulfate (R00529, EC 2.7.7.4). Catalysed by sulfate adenylyltransferase: sat (CCUN_1130).
Hydrogen sulfide => L-Cysteine. O-Acetyl-L-serine + Hydrogen sulfide <=> L-Cysteine + Acetate (R00897, EC 2.5.1.47). Catalysed by cysteine synthase: cysK (CCUN_1065), CCUN_1229.

Name of this pathway: Sulfur cycle - Campylobacter cuniculorum
KEGG pathway ccun01320
Class: Pathway map

Sulfur is one of the six most common chemical elements CHNOPS that constitute living organisms. This map shows a biogeochemical cycle of sulfur compounds and how different microorganisms are responsible for chemical transformations under different environments including atmospheric, hydrospheric and lithospheric environments. Details of chemical reactions and responsible enzymes are shown in map00920 for Sulfur metabolism. Here chemical transformations are represented by KEGG modules, including sulfur reduction from elemental sulfur to hydrogen sulfide by sulfur-reducing bacteria and archaea, sulfide oxidation from hydrogen sulfide to elemental sulfur by sulfur-oxidizing phototrophs, sulfur oxidataion from thiosulfate to sulfate by sulfur-oxidizing chemotrophs, dissimilatory sulfate reduction by sulfate-reducing bacteria and archaea, and assimilatory sulfate reduction by both prokaryotes and eukaryotes excluding animals.

Modules complete in this genome:
Cysteine biosynthesis, serine => cysteine (M00021)
